Exchange and demand reactions in Parahaemophilus pittmaniae
Subsystem of 249188.3 (emmamglass/ProbioticsAndWomensHealth), a genome-scale metabolic model of Parahaemophilus pittmaniae. It holds 51 reactions.

Boundary reactions, extracellular, both ways: Guanosine; Thiamin; K+; L-Methionine; Mg; Citrate; Tetrathionate; Ca2+; Deoxycytidine; L-Proline; L-Histidine; Cl-; Adenosine; Citrulline; BIOT; Co2+; L-Tyrosine; L-Tryptophan; D-Fructose; Riboflavin; Phosphate; Nicotinamide; PAN; Fe2+; Pyridoxol; L-Phenylalanine; L-Leucine; Folate; Thyminose; L-Glutamate; Na+; L-Valine; Oxaloacetate; Mn2+; H+; H2O; Sulfite; methymenaquinol 7; L-Alanine; L-Arginine; L-Asparagine; L-Aspartate; L-Cysteine; L-Glutamine; Glycine; L-Isoleucine; L-Lysine; L-Serine; L-Threonine; D-Glucose.

Boundary reactions, cytosol, leaves the system: Biomass.